One subsystem of Lactobacillus casei strain Lbs2 (Tjmoutinho/Lactobacillus), a genome-scale metabolic model of Lacticaseibacillus casei: 5 reactions and 4 genes.
The model file names no subsystems; reactions are grouped by the subsystem or pathway that their identifiers have in BiGG, VMH, KEGG or MetaCyc, so a group may be only a fragment of its pathway.

1. (R,R)-Butane-2,3-diol:NAD+ oxidoreductase, EC 1.1.1.4
   NAD + BDOH ⇌ NADH + H+ + ACTN  (cytosol)
   Genes: 1582__SBML_DOT!SBML_DOT__peg_._1862

2. (R)-Acetoin racemase, EC 5.1.2.4
   ACTN ⇌ (S)-Acetoin  (cytosol)
   Genes: 1582__SBML_DOT!SBML_DOT__peg_._2813

3. Acetoin:NAD+ oxidoreductase, EC 1.1.1.-, 1.1.1.304, 1.1.1.5
   NAD + ACTN ⇌ NADH + H+ + DTYL  (cytosol)
   Genes: 1582__SBML_DOT!SBML_DOT__peg_._1862

4. rxn02527, EC 1.1.1.-
   NADH + H+ + Butanal ⇌ NAD + n-Butanol  (cytosol)
   Genes: 1582__SBML_DOT!SBML_DOT__peg_._2713

5. Acetoacetate:CoA ligase (AMP-forming), EC 6.2.1.16
   ATP + CoA + Acetoacetate → PPi + AMP + H+ + Acetoacetyl-CoA  (cytosol)
   Genes: 1582__SBML_DOT!SBML_DOT__peg_._1894

Subsystem: Butanoate metabolism